Path2Models BMID000000142760: Riboflavin metabolism
Organism: Mycobacterium massiliense str. GO 06
10 reactions and 6 genes.
The model assigns no subsystems; reactions are grouped by the KEGG pathway of their KEGG reaction, so a group may be only a fragment of its pathway. Arrows are two-way because the pipeline did not curate directions.

reaction | equation | compartment | EC | gene rule | PMID
MNXR55426_i: ATP:FMN adenylyltransferase | H(+) + ATP + flavin mononucleotide <-> diphosphate(3-) + FAD | intracellular | 2.7.7.2 | MYCMA_1707 | -
MNXR2835_i: GTP 7,8-8,9-dihydrolase (diphosphate-forming) | 3 H2O + GTP <-> 2 H(+) + diphosphate(3-) + formate + 2,5-diamino-4-hydroxy-6-(5-phosphonatoribosylamino)pyrimidine(3-) | intracellular | 3.5.4.25 | MYCMA_1534 | -
MNXR1583_i: 2,5-Diamino-6-hydroxy-4-(5-phosphoribosylamino)-pyrimidine 2-aminohydrolase | H(+) + H2O + 2,5-diamino-4-hydroxy-6-(5-phosphonatoribosylamino)pyrimidine(3-) <-> NH4(+) + 5-amino-6-(5-phospho-D-ribosylamino)uracil | intracellular | 3.5.4.26 | MYCMA_1542 | -
MNXR745_i: 5-amino-6-(5-phosphoribitylamino)uracil:NADP+ 1'-oxidoreductase | H(+) + 5-amino-6-(5-phospho-D-ribosylamino)uracil + NADPH <-> 5-amino-6-(5-phospho-D-ribitylamino)uracil + NADP(+) | intracellular | 1.1.1.193 | MYCMA_1542 | -
MNXR55201_i: D-ribulose 5-phosphate formate-lyase (L-3,4-dihydroxybutan-2-one 4-phosphate-forming) | H(+) + 1-deoxy-L-glycero-tetrulose 4-phosphate + formate <-> D-ribulose 5-phosphate(2-) | intracellular | 4.1.99.12 | MYCMA_1534 | -
MNXR55877_i: ATP:riboflavin 5'-phosphotransferase | H(+) + flavin mononucleotide + ADP <-> riboflavin + ATP | intracellular | 2.7.1.26 | MYCMA_1707 | -
MNXR4584_i: 6,7-Dimethyl-8-(1-D-ribityl)lumazine:6,7-dimethyl-8-(1-D-ribityl)lumazine 2,3-butanediyltransferase | H(+) + riboflavin + 5-amino-6-(D-ribitylamino)uracil <-> H(+) + 2 6,7-dimethyl-8-(1-D-ribityl)lumazine | intracellular | 2.5.1.9 | MYCMA_1535 | -
MNXR55878_i: 5-amino-6-(D-ribitylamino)uracil butanedionetransferase | H(+) + 6,7-dimethyl-8-(1-D-ribityl)lumazine + 2 H2O + phosphate <-> H(+) + 1-deoxy-L-glycero-tetrulose 4-phosphate + 5-amino-6-(D-ribitylamino)uracil | intracellular | 2.5.1.78, 2.5.1.9 | MYCMA_1533 | -
MNXR57281_i: CTP:riboflavin 5'-phosphotransferase | H(+) + CDP + flavin mononucleotide <-> riboflavin + CTP(3-) | intracellular | 2.7.1.161 | MYCMA_1707 | -
MNXR18583_i: R09083 | 5,6-dimethylbenzimidazole + H2O + D-erythrose 4-phosphate(2-) <-> FMNH2 + dioxygen | intracellular | 1.14.99.40 | MYCMA_1848 | -

Genes: MYCMA_1534, MYCMA_1707, MYCMA_1542, MYCMA_1533, MYCMA_1535, MYCMA_1848